SRR9206459.asm1 (Gibbons-Lab/2021_microbiome_course_data): Cell Envelope Biosynthesis
Organism: an organism or community that the file does not name
45 reactions and 28 genes.
The model file names no subsystems; reactions are grouped by the subsystem or pathway that their identifiers have in BiGG, VMH, KEGG or MetaCyc, so a group may be only a fragment of its pathway.

reaction | equation | compartment | EC | gene rule | PMID
3-hydroxyacyl-[acyl-carrier-protein] dehydratase (n-C8:0) | (R)-3-Hydroxyoctanoyl-[acyl-carrier protein] -> H2O + Trans-Oct-2-enoyl-[acyl-carrier protein] | cytosol | 2.3.1.-, 2.3.1.85, 2.3.1.86, 4.2.1.58, 4.2.1.59, 4.2.1.61 | k141_35_10 | -
Enoyl-[acyl-carrier-protein] reductase (NADH) (n-C8:0) | H+ + NADH + Trans-Oct-2-enoyl-[acyl-carrier protein] -> NAD+ + Octanoyl-ACP (n-C8:0ACP) | cytosol | 2.3.1.- | k141_15_20 | -
Fatty-acyl-ACP hydrolase | H2O + Octanoyl-ACP (n-C8:0ACP) -> Acyl carrier protein + H+ + Octanoate (n-C8:0) | cytosol | 3.1.2.21 | - | -
Acyl-[acyl-carrier-protein] synthetase  (n-C14:1) | Acyl carrier protein + ATP + Tetradecenoate (n-C14:1) -> AMP + Diphosphate + Cis-tetradec-7-enoyl-[acyl-carrier protein] (n-C14:1) | cytosol | 6.2.1.20 | k141_15_53 or k141_43_32 | -
Acyl-[acyl-carrier-protein] synthetase  (n-C16:1) | Acyl carrier protein + ATP + Hexadecenoate (n-C16:1) -> AMP + Cis-hexadec-9-enoyl-[acyl-carrier protein] (n-C16:1) + Diphosphate | cytosol | - | k141_15_53 or k141_43_32 | -
Acyl-[acyl-carrier-protein] synthetase  (n-C12:0) | Acyl carrier protein + ATP + Dodecanoate (n-C12:0) -> AMP + Dodecanoyl-ACP (n-C12:0ACP) + Diphosphate | cytosol | 6.2.1. | k141_15_53 or k141_43_32 | -
Acyl-[acyl-carrier-protein] synthetase  (n-C8:0) | Acyl carrier protein + ATP + Octanoate (n-C8:0) -> AMP + Octanoyl-ACP (n-C8:0ACP) + Diphosphate | cytosol | 6.2.1. | k141_15_53 or k141_43_32 | -
D-alanine-D-alanine ligase (reversible) | 2 D-Alanine + ATP <-> ADP + D-Alanyl-D-alanine + H+ + Phosphate | cytosol | 6.3.2.4 | k141_47_164 or k141_50_338 | -
UDP-N-acetylmuramoyl-L-alanyl-D-glutamyl-meso-2,6-diaminopimeloyl-D-alanyl-D-alanine synthetase | D-Alanyl-D-alanine + ATP + UDP-N-acetylmuramoyl-L-alanyl-D-gamma-glutamyl-meso-2,6-diaminopimelate -> ADP + H+ + Phosphate + UDP-N-acetylmuramoyl-L-alanyl-D-glutamyl-meso-2,6-diaminopimeloyl-D-alanyl-D-alanine | cytosol | 6.3.2.10 | k141_8_14 | -
Phospho-N-acetylmuramoyl-pentapeptide-transferase (meso-2,6-diaminopimelate) | Undecaprenyl phosphate + UDP-N-acetylmuramoyl-L-alanyl-D-glutamyl-meso-2,6-diaminopimeloyl-D-alanyl-D-alanine -> Undecaprenyl-diphospho-N-acetylmuramoyl-L-alanyl-D-glutamyl-meso-2,6-diaminopimeloyl-D-alanyl-D-alanine + UMP | cytosol | 2.7.8.13 | k141_50_60 | -
UDP-N-acetylglucosamine-N-acetylmuramyl-(pentapeptide)pyrophosphoryl-undecaprenol N-acetylglucosamine transferase | UDP-N-acetyl-D-glucosamine + Undecaprenyl-diphospho-N-acetylmuramoyl-L-alanyl-D-glutamyl-meso-2,6-diaminopimeloyl-D-alanyl-D-alanine -> H+ + Undecaprenyl-diphospho-N-acetylmuramoyl-(N-acetylglucosamine)-L-ala-D-glu-meso-2,6-diaminopimeloyl-D-ala-D-ala + UDP | cytosol | 2.4.1.227 | k141_50_278 | -
Fatty-acid-CoA ligase (decanoate transport via vectoral Co-A coupling) | ATP [cytosol] + CoA [cytosol] + Decanoate (n-C10:0) [periplasm] + H+ [periplasm] -> AMP [cytosol] + Decanoyl-CoA (n-C10:0CoA) [cytosol] + H+ [cytosol] + Diphosphate [cytosol] | several | - | k141_2_173 or k141_43_32 or k141_47_73 or k141_60_33 | -
Fatty-acid-CoA thioesterase (decanoate) | Decanoyl-CoA (n-C10:0CoA) + H2O -> CoA + Decanoate (n-C10:0) + H+ | cytosol | 3.1.2.2 | - | -
Fatty-acid-CoA ligase (dodecanoate transport via vectoral Co-A coupling) | ATP [cytosol] + CoA [cytosol] + Dodecanoate (n-C12:0) [periplasm] + H+ [periplasm] -> AMP [cytosol] + Dodecanoyl-CoA (n-C12:0CoA) [cytosol] + H+ [cytosol] + Diphosphate [cytosol] | several | - | k141_2_173 or k141_43_32 or k141_47_73 or k141_60_33 | -
Fatty-acid-CoA thioesterase (dodecanoate) | Dodecanoyl-CoA (n-C12:0CoA) + H2O -> CoA + Dodecanoate (n-C12:0) + H+ | cytosol | 3.1.2.2 | - | -
Fatty-acid-CoA ligase (tetradecanoate transport via vectoral Co-A coupling) | ATP [cytosol] + CoA [cytosol] + H+ [periplasm] + Tetradecanoate (n-C14:0) [periplasm] -> AMP [cytosol] + H+ [cytosol] + Diphosphate [cytosol] + Tetradecanoyl-CoA (n-C14:0CoA) [cytosol] | several | - | k141_2_173 or k141_43_32 or k141_47_73 or k141_60_33 | -
Fatty-acid-CoA thioesterase (tetradecanoate) | H2O + Tetradecanoyl-CoA (n-C14:0CoA) -> CoA + H+ + Tetradecanoate (n-C14:0) | cytosol | 3.1.2.2 | - | -
Fatty-acid-CoA ligase (tetradecenoate transport via vectoral Co-A coupling) | ATP [cytosol] + CoA [cytosol] + H+ [periplasm] + Tetradecenoate (n-C14:1) [periplasm] -> AMP [cytosol] + H+ [cytosol] + Diphosphate [cytosol] + Tetradecenoyl-CoA (n-C14:1CoA) [cytosol] | several | - | k141_2_173 or k141_43_32 or k141_47_73 or k141_60_33 | -
Fatty-acid-CoA thioesterase (tetradecenoate) | H2O + Tetradecenoyl-CoA (n-C14:1CoA) -> CoA + H+ + Tetradecenoate (n-C14:1) | cytosol | - | - | -
Fatty-acid-CoA ligase (hexadecanoate transport via vectoral Co-A coupling) | ATP [cytosol] + CoA [cytosol] + H+ [periplasm] + Hexadecanoate (n-C16:0) [periplasm] -> AMP [cytosol] + H+ [cytosol] + Palmitoyl-CoA (n-C16:0CoA) [cytosol] + Diphosphate [cytosol] | several | - | k141_2_173 or k141_43_32 or k141_47_73 or k141_60_33 | -
Fatty-acid-CoA thioesterase (hexadecanoate) | H2O + Palmitoyl-CoA (n-C16:0CoA) -> CoA + H+ + Hexadecanoate (n-C16:0) | cytosol | 3.1.2.2, 3.1.2.22 | - | -
Fatty-acid-CoA ligase (hexadecenoate transport via vectoral Co-A coupling) | ATP [cytosol] + CoA [cytosol] + H+ [periplasm] + Hexadecenoate (n-C16:1) [periplasm] -> AMP [cytosol] + H+ [cytosol] + Hexadecenoyl-CoA (n-C16:1CoA) [cytosol] + Diphosphate [cytosol] | several | - | k141_2_173 or k141_43_32 or k141_47_73 or k141_60_33 | -
Fatty-acid-CoA thioesterase (hexadecenoate) | H2O + Hexadecenoyl-CoA (n-C16:1CoA) -> CoA + H+ + Hexadecenoate (n-C16:1) | cytosol | - | - | -
Fatty-acid-CoA ligase (octadecanoate transport via vectoral Co-A coupling) | ATP [cytosol] + CoA [cytosol] + H+ [periplasm] + Octadecanoate (n-C18:0) [periplasm] -> AMP [cytosol] + H+ [cytosol] + Diphosphate [cytosol] + Stearoyl-CoA (n-C18:0CoA) [cytosol] | several | - | k141_2_173 or k141_43_32 or k141_47_73 or k141_60_33 | -
Fatty-acid-CoA thioesterase (octadecanoate) | H2O + Stearoyl-CoA (n-C18:0CoA) -> CoA + H+ + Octadecanoate (n-C18:0) | cytosol | 3.1.2.2 | - | -
Fatty-acid-CoA ligase (octadecenoate transport via vectoral Co-A coupling) | ATP [cytosol] + CoA [cytosol] + H+ [periplasm] + Octadecenoate (n-C18:1) [periplasm] -> AMP [cytosol] + H+ [cytosol] + Octadecenoyl-CoA (n-C18:1CoA) [cytosol] + Diphosphate [cytosol] | several | - | k141_2_173 or k141_43_32 or k141_47_73 or k141_60_33 | -
Fatty-acid-CoA thioesterase (octadecenoate) | H2O + Octadecenoyl-CoA (n-C18:1CoA) -> CoA + H+ + Octadecenoate (n-C18:1) | cytosol | - | - | -
Fatty-acid-CoA ligase (hexanoate transport via vectoral Co-A coupling) | ATP [cytosol] + CoA [cytosol] + H+ [periplasm] + Hexanoate (n-C6:0) [periplasm] -> AMP [cytosol] + H+ [cytosol] + Hexanoyl-CoA (n-C6:0CoA) [cytosol] + Diphosphate [cytosol] | several | - | k141_2_173 or k141_43_32 or k141_47_73 or k141_60_33 | -
Fatty-acid-CoA thioesterase (hexanoate) | H2O + Hexanoyl-CoA (n-C6:0CoA) -> CoA + H+ + Hexanoate (n-C6:0) | cytosol | - | - | -
Fatty-acid-CoA ligase (octanoate transport via vectoral Co-A coupling) | ATP [cytosol] + CoA [cytosol] + H+ [periplasm] + Octanoate (n-C8:0) [periplasm] -> AMP [cytosol] + H+ [cytosol] + Octanoyl-CoA (n-C8:0CoA) [cytosol] + Diphosphate [cytosol] | several | - | k141_2_173 or k141_43_32 or k141_47_73 or k141_60_33 | -
Glucosamine-1-phosphate N-acetyltransferase | Acetyl-CoA + D-Glucosamine 1-phosphate -> N-Acetyl-D-glucosamine 1-phosphate + CoA + H+ | cytosol | 2.3.1.157, 2.3.1.4 | k141_29_7 | -
UDP-N-acetylglucosamine diphosphorylase | N-Acetyl-D-glucosamine 1-phosphate + H+ + UTP -> Diphosphate + UDP-N-acetyl-D-glucosamine | cytosol | 2.7.7.23 | k141_29_7 | -
UDP-N-acetylglucosamine 1-carboxyvinyltransferase | Phosphoenolpyruvate + UDP-N-acetyl-D-glucosamine -> Phosphate + UDP-N-acetyl-3-O-(1-carboxyvinyl)-D-glucosamine | cytosol | 2.5.1.7 | k141_40_99 | -
UDP-N-acetylenolpyruvoylglucosamine reductase | H+ + NADPH + UDP-N-acetyl-3-O-(1-carboxyvinyl)-D-glucosamine -> NADP+ + UDP-N-acetylmuramate | cytosol | 1.3.1.98 | k141_48_35 | -
UDP-N-acetylmuramoyl-L-alanine synthetase | L-Alanine + ATP + UDP-N-acetylmuramate -> ADP + H+ + Phosphate + UDP-N-acetylmuramoyl-L-alanine | cytosol | 6.3.2.8 | k141_50_279 | -
UDP-N-acetylmuramoyl-L-alanyl-D-glutamate synthetase | ATP + D-Glutamate + UDP-N-acetylmuramoyl-L-alanine -> ADP + H+ + Phosphate + UDP-N-acetylmuramoyl-L-alanyl-D-glutamate | cytosol | 6.3.2.9 | k141_50_61 | -
UDP-N-acetylmuramoyl-L-alanyl-D-glutamyl-meso-2,6-diaminopimelate synthetase | Meso-2,6-Diaminoheptanedioate + ATP + UDP-N-acetylmuramoyl-L-alanyl-D-glutamate -> ADP + H+ + Phosphate + UDP-N-acetylmuramoyl-L-alanyl-D-gamma-glutamyl-meso-2,6-diaminopimelate | cytosol | 6.3.2.13 | k141_50_59 | -
UTP-glucose-1-phosphate uridylyltransferase (irreversible) | D-Glucose 1-phosphate + H+ + UTP -> Diphosphate + UDPglucose | cytosol | 2.7.7.64, 2.7.7.9 | k141_53_1 | -
Glutamine-fructose-6-phosphate transaminase | D-Fructose 6-phosphate + L-Glutamine -> D-Glucosamine 6-phosphate + L-Glutamate | cytosol | 2.6.1.16 | k141_47_18 | -
Phosphoglucosamine mutase | D-Glucosamine 1-phosphate <-> D-Glucosamine 6-phosphate | cytosol | 5.4.2.10 | k141_47_188 or k141_47_22 | -
Glutamate racemase | D-Glutamate <-> L-Glutamate | cytosol | 5.1.1.3 | k141_29_173 | -
Mannose-1-phosphate guanylyltransferase (GDP) | GDP + H+ + D-Mannose 1-phosphate -> GDP-D-mannose + Phosphate | cytosol | 2.7.7.22 | k141_53_1 or k141_8_12 | -
Myo-inositol 1-phosphatase | H2O + 1D-myo-Inositol 1-phosphate -> Myo-Inositol + Phosphate | cytosol | 3.1.3.25 | k141_14_34 or k141_47_19 | -
Undecaprenyl-diphosphatase | H2O + Undecaprenyl diphosphate -> H+ + Phosphate + Undecaprenyl phosphate | cytosol | - | k141_50_293 or k141_50_398 | -
Undecaprenyl-diphosphatase (periplasm) | H2O + Undecaprenyl diphosphate -> H+ + Phosphate + Undecaprenyl phosphate | extracellular space | - | k141_50_293 | -